# Metabolic pathways - Psychrobacillus sp. L3
KEGG pathway psyl01100
Organism: Psychrobacillus sp. L3 (Prokaryotes > Bacteria > Bacilli > Psychrobacillus)
The steps and any description are KEGG's general ones. This genome's genes are matched to them by orthology.
Only part of this genome's gene assignments is listed here.
Class: Pathway map

Glycine cleavage system (module M00621, partly present)
Step 1: Glycine + Lipoylprotein <=> [Protein]-S8-aminomethyldihydrolipoyllysine + CO2. Reaction R03425.
Step 2: [Protein]-S8-aminomethyldihydrolipoyllysine + Tetrahydrofolate <=> Dihydrolipoylprotein + 5,10-Methylenetetrahydrofolate + Ammonia (R04125, EC 2.1.2.10). Catalysed by glycine cleavage system T protein (aminomethyltransferase): gcvT (ACEPXD_11210).
Step 3: Dihydrolipoylprotein <=> Lipoylprotein. Dihydrolipoylprotein + NAD+ <=> Lipoylprotein + NADH + H+ (R03815, EC 1.8.1.4). Catalysed by dihydrolipoyl dehydrogenase: lpdA (ACEPXD_10820).
Step 4: From the substrate of step 2: Glycine + Tetrahydrofolate <=> Ammonia + 5,10-Methylenetetrahydrofolate. Glycine + Tetrahydrofolate + NAD+ <=> 5,10-Methylenetetrahydrofolate + Ammonia + CO2 + NADH + H+ (R01221, EC 1.4.1.27). Catalysed by dihydrolipoyl dehydrogenase: lpdA; glycine cleavage system T protein (aminomethyltransferase): gcvT.

Further reactions
- (R)-Methylmalonyl-CoA <=> Succinyl-CoA (R00833, EC 5.4.99.2). Catalysed by methylmalonyl-CoA mutase: scpA (ACEPXD_10650).
- Fumarate <=> (S)-Malate. (S)-Malate <=> Fumarate + H2O (R01082, EC 4.2.1.2). Catalysed by fumarate hydratase, class II: fumC (ACEPXD_17555).
- Pyruvate <=> Oxaloacetate. ATP + Pyruvate + HCO3- <=> ADP + Orthophosphate + Oxaloacetate (R00344, EC 6.4.1.1). Catalysed by pyruvate carboxylase: pyc (ACEPXD_05455).
- Succinate <=> Succinyl-CoA. ATP + Succinate + CoA <=> ADP + Orthophosphate + Succinyl-CoA (R00405, EC 6.2.1.5). Catalysed by succinyl-CoA synthetase alpha subunit: sucD (ACEPXD_06410); succinyl-CoA synthetase beta subunit: sucC (ACEPXD_06405).
- 2-Oxoglutarate <=> Isocitrate. Isocitrate + NADP+ <=> 2-Oxoglutarate + CO2 + NADPH + H+ (R00267, EC 1.1.1.42). Catalysed by isocitrate dehydrogenase: icd (ACEPXD_12510).
- Isocitrate <=> Oxalosuccinate. Isocitrate + NADP+ <=> Oxalosuccinate + NADPH + H+ (R01899, EC 1.1.1.42). Catalysed by isocitrate dehydrogenase: icd.
- Oxalosuccinate <=> 2-Oxoglutarate. Oxalosuccinate <=> 2-Oxoglutarate + CO2 (R00268, EC 1.1.1.42). Catalysed by isocitrate dehydrogenase: icd.
- D-Fructose 1,6-bisphosphate <=> D-Fructose 6-phosphate. D-Fructose 1,6-bisphosphate + H2O <=> D-Fructose 6-phosphate + Orthophosphate (R00762, EC 3.1.3.11). Catalysed by fructose-1,6-bisphosphatase II: glpX (ACEPXD_03330).
- L-Methionine <=> S-Adenosyl-L-methionine. Orthophosphate + Diphosphate + S-Adenosyl-L-methionine <=> ATP + L-Methionine + H2O (R00177, EC 2.5.1.6). Catalysed by S-adenosylmethionine synthetase: metK (ACEPXD_12935).
- 5'-Methylthioadenosine <=> 5-Methylthio-D-ribose. 5'-Methylthioadenosine + H2O <=> Adenine + 5-Methylthio-D-ribose (R01401, EC 3.2.2.9). Catalysed by adenosylhomocysteine nucleosidase: mtnN (ACEPXD_11680).
- 5'-Phosphoribosyl-N-formylglycinamide <=> 2-(Formamido)-N1-(5'-phosphoribosyl)acetamidine. ATP + 5'-Phosphoribosyl-N-formylglycinamide + L-Glutamine + H2O <=> ADP + Orthophosphate + 2-(Formamido)-N1-(5'-phosphoribosyl)acetamidine + L-Glutamate (R04463, EC 6.3.5.3). Catalysed by phosphoribosylformylglycinamidine synthase subunit PurS: purS (ACEPXD_16135); phosphoribosylformylglycinamidine synthase subunit PurL: purL (ACEPXD_16125).
- 2-(Formamido)-N1-(5'-phosphoribosyl)acetamidine <=> Aminoimidazole ribotide. ATP + 2-(Formamido)-N1-(5'-phosphoribosyl)acetamidine <=> ADP + Orthophosphate + Aminoimidazole ribotide (R04208, EC 6.3.3.1). Catalysed by phosphoribosylformylglycinamidine cyclo-ligase: purM (ACEPXD_16115).
- 1-(5'-Phosphoribosyl)-5-amino-4-(N-succinocarboxamide)-imidazole <=> 1-(5'-Phosphoribosyl)-5-amino-4-imidazolecarboxamide. 1-(5'-Phosphoribosyl)-5-amino-4-(N-succinocarboxamide)-imidazole <=> Fumarate + 1-(5'-Phosphoribosyl)-5-amino-4-imidazolecarboxamide (R04559, EC 4.3.2.2). Catalysed by adenylosuccinate lyase: purB (ACEPXD_16145).
- Phosphoenolpyruvate <=> Pyruvate. ATP + Pyruvate <=> ADP + Phosphoenolpyruvate (R00200, EC 2.7.1.40). Catalysed by pyruvate kinase: pyk (ACEPXD_12530).
- 3-(Imidazol-4-yl)-2-oxopropyl phosphate <=> L-Histidinol phosphate. L-Histidinol phosphate + 2-Oxoglutarate <=> 3-(Imidazol-4-yl)-2-oxopropyl phosphate + L-Glutamate (R03243, EC 2.6.1.9). Catalysed by histidinol-phosphate aminotransferase: hisC (ACEPXD_07400).
- L-Glutamate <=> L-Glutamyl-tRNA(Glu). tRNA(Glu) + L-Glutamate + ATP <=> L-Glutamyl-tRNA(Glu) + Diphosphate + AMP (R05578, EC 6.1.1.24). Catalysed by nondiscriminating glutamyl-tRNA synthetase: gltX (ACEPXD_19085).
- L-Glutamyl-tRNA(Glu) <=> (S)-4-Amino-5-oxopentanoate. L-Glutamyl-tRNA(Glu) + NADPH + H+ <=> (S)-4-Amino-5-oxopentanoate + tRNA(Glu) + NADP+ (R04109, EC 1.2.1.70). Catalysed by glutamyl-tRNA reductase: hemA (ACEPXD_12030).
- 6,7-Dimethyl-8-(D-ribityl)lumazine <=> Riboflavin. 2 6,7-Dimethyl-8-(D-ribityl)lumazine <=> Riboflavin + 5-Amino-6-(1-D-ribitylamino)uracil (R00066, EC 2.5.1.9). Catalysed by riboflavin synthase: ribE (ACEPXD_09805).
- (2S,4S)-4-Hydroxy-2,3,4,5-tetrahydrodipicolinate <=> 2,3,4,5-Tetrahydrodipicolinate. 2,3,4,5-Tetrahydrodipicolinate + NAD+ + H2O <=> (2S,4S)-4-Hydroxy-2,3,4,5-tetrahydrodipicolinate + NADH + H+ (R04198, EC 1.17.1.8). Catalysed by 4-hydroxy-tetrahydrodipicolinate reductase: dapB (ACEPXD_07465).
- (2S,4S)-4-Hydroxy-2,3,4,5-tetrahydrodipicolinate <=> 2,3,4,5-Tetrahydrodipicolinate. 2,3,4,5-Tetrahydrodipicolinate + NADP+ + H2O <=> (2S,4S)-4-Hydroxy-2,3,4,5-tetrahydrodipicolinate + NADPH + H+ (R04199, EC 1.17.1.8). Catalysed by 4-hydroxy-tetrahydrodipicolinate reductase: dapB.
- L-Cystathionine <=> L-Homocysteine. L-Cystathionine + H2O <=> L-Homocysteine + Ammonia + Pyruvate (R01286, EC 4.4.1.13). Catalysed by cysteine-S-conjugate beta-lyase: metC (ACEPXD_02640).
- Enzyme N6-(dihydrolipoyl)lysine <=> Enzyme N6-(lipoyl)lysine. Enzyme N6-(dihydrolipoyl)lysine + NAD+ <=> Enzyme N6-(lipoyl)lysine + NADH + H+ (R07618, EC 1.8.1.4). Catalysed by dihydrolipoyl dehydrogenase: lpdA.
- 2-C-Methyl-D-erythritol 2,4-cyclodiphosphate <=> 1-Hydroxy-2-methyl-2-butenyl 4-diphosphate. 2-C-Methyl-D-erythritol 2,4-cyclodiphosphate + 2 Reduced ferredoxin <=> 1-Hydroxy-2-methyl-2-butenyl 4-diphosphate + H2O + 2 Oxidized ferredoxin (R08689, EC 1.17.7.1). Catalysed by (E)-4-hydroxy-3-methylbut-2-enyl-diphosphate synthase: ispG (ACEPXD_11365).
- 2-C-Methyl-D-erythritol 2,4-cyclodiphosphate <=> 1-Hydroxy-2-methyl-2-butenyl 4-diphosphate. 1-Hydroxy-2-methyl-2-butenyl 4-diphosphate + H2O + Oxidized flavodoxin <=> 2-C-Methyl-D-erythritol 2,4-cyclodiphosphate + Reduced flavodoxin (R10859, EC 1.17.7.3). Catalysed by (E)-4-hydroxy-3-methylbut-2-enyl-diphosphate synthase: ispG.
- 7-Carboxy-7-carbaguanine <=> 7-Cyano-7-carbaguanine. 2 ATP + Ammonia + 7-Carboxy-7-carbaguanine <=> 2 AMP + 2 Diphosphate + 7-Cyano-7-carbaguanine (R09978, EC 6.3.4.20). Catalysed by 7-cyano-7-deazaguanine synthase: queC (ACEPXD_01505).
- 7-Cyano-7-carbaguanine <=> 7-Aminomethyl-7-carbaguanine. 7-Aminomethyl-7-carbaguanine + 2 NADP+ <=> 7-Cyano-7-carbaguanine + 2 NADPH + 2 H+ (R07605, EC 1.7.1.13). Catalysed by 7-cyano-7-deazaguanine reductase: queF (ACEPXD_01500).
- 2-Dehydro-3-deoxy-D-arabino-heptonate 7-phosphate <=> 3-Dehydroquinate. 2-Dehydro-3-deoxy-D-arabino-heptonate 7-phosphate <=> 3-Dehydroquinate + Orthophosphate (R03083, EC 4.2.3.4). Catalysed by 3-dehydroquinate synthase: aroB (ACEPXD_07390).
- Acetate <=> Acetyl-CoA. ATP + Acetate + CoA <=> AMP + Diphosphate + Acetyl-CoA (R00235, EC 6.2.1.1). Catalysed by acetyl-CoA synthetase: mbcS (ACEPXD_12645), acsA (ACEPXD_12725).
- Uracil <=> 5,6-Dihydrouracil. 5,6-Dihydrouracil + NAD+ <=> Uracil + NADH + H+ (R00977, EC 1.3.1.1). Catalysed by dihydropyrimidine dehydrogenase (NAD+) subunit PreA: preA (ACEPXD_12090).
- Thymine <=> (R)-5,6-Dihydrothymine. (R)-5,6-Dihydrothymine + NAD+ <=> Thymine + NADH + H+ (R11026, EC 1.3.1.1). Catalysed by dihydropyrimidine dehydrogenase (NAD+) subunit PreA: preA.
- Orotate + 5-Phospho-alpha-D-ribose 1-diphosphate <=> Orotidine 5'-phosphate. Orotidine 5'-phosphate + Diphosphate <=> Orotate + 5-Phospho-alpha-D-ribose 1-diphosphate (R01870, EC 2.4.2.10). Catalysed by orotate phosphoribosyltransferase: pyrE (ACEPXD_05805).
- Urocanate <=> 4-Imidazolone-5-propanoate. 4-Imidazolone-5-propanoate <=> Urocanate + H2O (R02914, EC 4.2.1.49). Catalysed by urocanate hydratase: hutU (ACEPXD_02165), hutU (ACEPXD_12305), hutU (ACEPXD_12315).
- S-Adenosyl-L-homocysteine <=> S-Ribosyl-L-homocysteine. S-Adenosyl-L-homocysteine + H2O <=> S-Ribosyl-L-homocysteine + Adenine (R00194, EC 3.2.2.9). Catalysed by adenosylhomocysteine nucleosidase: mtnN.
- dTMP <=> dTDP. ATP + dTMP <=> ADP + dTDP (R02094, EC 2.7.4.9). Catalysed by dTMP kinase: tmk (ACEPXD_00175).
- alpha-D-Glucosamine 1-phosphate <=> N-Acetyl-alpha-D-glucosamine 1-phosphate. Acetyl-CoA + alpha-D-Glucosamine 1-phosphate <=> CoA + N-Acetyl-alpha-D-glucosamine 1-phosphate (R05332, EC 2.3.1.157). Catalysed by bifunctional UDP-N-acetylglucosamine pyrophosphorylase / glucosamine-1-phosphate N-acetyltransferase: glmU (ACEPXD_00280).
- N-Acetyl-alpha-D-glucosamine 1-phosphate <=> UDP-N-acetyl-alpha-D-glucosamine. UTP + N-Acetyl-alpha-D-glucosamine 1-phosphate <=> Diphosphate + UDP-N-acetyl-alpha-D-glucosamine (R00416, EC 2.7.7.23). Catalysed by bifunctional UDP-N-acetylglucosamine pyrophosphorylase / glucosamine-1-phosphate N-acetyltransferase: glmU.
- Ammonia <=> L-Glutamine. ATP + L-Glutamate + Ammonia <=> ADP + Orthophosphate + L-Glutamine (R00253, EC 6.3.1.2). Catalysed by glutamine synthetase: glnA (ACEPXD_06970).
- L-Tyrosine <=> 3-(4-Hydroxyphenyl)pyruvate. L-Tyrosine + 2-Oxoglutarate <=> 3-(4-Hydroxyphenyl)pyruvate + L-Glutamate (R00734, EC 2.6.1.9). Catalysed by histidinol-phosphate aminotransferase: hisC.
- N6-(1,2-Dicarboxyethyl)-AMP <=> AMP. N6-(1,2-Dicarboxyethyl)-AMP <=> Fumarate + AMP (R01083, EC 4.3.2.2). Catalysed by adenylosuccinate lyase: purB.
- Xanthosine 5'-phosphate <=> GMP. ATP + Xanthosine 5'-phosphate + Ammonia <=> AMP + Diphosphate + GMP (R01230, EC 6.3.5.2). Catalysed by GMP synthase (glutamine-hydrolysing): guaA (ACEPXD_16190).
- Xanthosine 5'-phosphate <=> GMP. ATP + Xanthosine 5'-phosphate + L-Glutamine + H2O <=> AMP + Diphosphate + GMP + L-Glutamate (R01231, EC 6.3.5.2). Catalysed by GMP synthase (glutamine-hydrolysing): guaA.
- UMP <=> UDP. ATP + UMP <=> ADP + UDP (R00158, EC 2.7.4.22). Catalysed by uridylate kinase: pyrH (ACEPXD_06640).
- Phenylpyruvate <=> L-Phenylalanine. L-Phenylalanine + 2-Oxoglutarate <=> Phenylpyruvate + L-Glutamate (R00694, EC 2.6.1.9). Catalysed by histidinol-phosphate aminotransferase: hisC.
- D-Ribose 5-phosphate + D-Glyceraldehyde 3-phosphate + L-Glutamine <=> Pyridoxal phosphate. D-Ribose 5-phosphate + D-Glyceraldehyde 3-phosphate + L-Glutamine <=> Pyridoxal phosphate + L-Glutamate + 3 H2O + Orthophosphate (R10089, EC 4.3.3.6). Catalysed by pyridoxal 5'-phosphate synthase pdxS subunit: pdxS (ACEPXD_00085).
- 2-Oxoadipate <=> Glutaryl-CoA. 2-Oxoadipate + CoA + NAD+ <=> Glutaryl-CoA + CO2 + NADH + H+ (R01933, EC 1.2.1.-). Catalysed by dihydrolipoyl dehydrogenase: lpdA.
- Acetate <=> Acetyl adenylate. ATP + Acetate <=> Diphosphate + Acetyl adenylate (R00316, EC 6.2.1.1). Catalysed by acetyl-CoA synthetase: mbcS, acsA.
- Acetyl adenylate <=> Acetyl-CoA. Acetyl adenylate + CoA <=> AMP + Acetyl-CoA (R00236, EC 6.2.1.1). Catalysed by acetyl-CoA synthetase: mbcS, acsA.
- Acetaldehyde <=> Acetate. Acetaldehyde + NADP+ + H2O <=> Acetate + NADPH + H+ (R00711, EC 1.2.1.-). Catalysed by aldehyde dehydrogenase: adh (ACEPXD_19285).
- Pyruvate <=> Acetyl-CoA. Pyruvate + CoA + NAD+ <=> Acetyl-CoA + CO2 + NADH + H+ (R00209, EC 1.2.1.104). Catalysed by dihydrolipoyl dehydrogenase: lpdA.
- Pyruvate <=> L-Cysteine. L-Cysteine + H2O <=> Hydrogen sulfide + Pyruvate + Ammonia (R00782, EC 4.4.1.13). Catalysed by cysteine-S-conjugate beta-lyase: metC.
- L-Cystine <=> Thiocysteine. L-Cystine + H2O <=> Pyruvate + Ammonia + Thiocysteine (R02408, EC 4.4.1.13). Catalysed by cysteine-S-conjugate beta-lyase: metC.
- Phosphoenolpyruvate <=> Pyruvate. Nucleoside triphosphate + Pyruvate <=> NDP + Phosphoenolpyruvate (R02320, EC 2.7.1.40). Catalysed by pyruvate kinase: pyk.
- 2-Oxoglutarate <=> Succinyl-CoA. 2-Oxoglutarate + CoA + NAD+ <=> Succinyl-CoA + CO2 + NADH + H+ (R08549, EC 1.2.1.105). Catalysed by dihydrolipoyl dehydrogenase: lpdA.
- Itaconate <=> Itaconyl-CoA. ATP + Itaconate + CoA <=> ADP + Orthophosphate + Itaconyl-CoA (R02404, EC 6.2.1.5). Catalysed by succinyl-CoA synthetase alpha subunit: sucD; succinyl-CoA synthetase beta subunit: sucC.
- GDP <=> GTP. GTP + Pyruvate <=> GDP + Phosphoenolpyruvate (R00430, EC 2.7.1.40). Catalysed by pyruvate kinase: pyk.
- Guanine <=> GMP. GMP + Diphosphate <=> Guanine + 5-Phospho-alpha-D-ribose 1-diphosphate (R01229, EC 2.4.2.8). Catalysed by hypoxanthine phosphoribosyltransferase: hpt (ACEPXD_00395).
- Xanthine <=> Xanthosine 5'-phosphate. Xanthosine 5'-phosphate + Diphosphate <=> Xanthine + 5-Phospho-alpha-D-ribose 1-diphosphate (R02142, EC 2.4.2.8). Catalysed by hypoxanthine phosphoribosyltransferase: hpt.
- Tetrahydrofolate <=> 10-Formyltetrahydrofolate. 10-Formyltetrahydrofolate + H2O <=> Formate + Tetrahydrofolate (R00944, EC 3.5.1.10). Catalysed by formyltetrahydrofolate deformylase: purU (ACEPXD_16825).
- dATP <=> dADP. dATP + Pyruvate <=> dADP + Phosphoenolpyruvate (R01138, EC 2.7.1.40). Catalysed by pyruvate kinase: pyk.
- IMP <=> Hypoxanthine. IMP + Diphosphate <=> Hypoxanthine + 5-Phospho-alpha-D-ribose 1-diphosphate (R01132, EC 2.4.2.8). Catalysed by hypoxanthine phosphoribosyltransferase: hpt.
- IMP <=> GMP. IMP + Ammonia + NADP+ <=> GMP + NADPH + H+ (R01134, EC 1.7.1.7). Catalysed by GMP reductase: guaC (ACEPXD_04220).
- dUDP <=> dUMP. ATP + dUMP <=> ADP + dUDP (R02098, EC 2.7.4.9). Catalysed by dTMP kinase: tmk.
- UMP <=> Uracil. UMP + Diphosphate <=> Uracil + 5-Phospho-alpha-D-ribose 1-diphosphate (R00966, EC 2.4.2.9). Catalysed by uracil phosphoribosyltransferase: upp (ACEPXD_03400).
- Links Menaquinol and Menaquinone. 2 Menaquinol + Oxygen + n H+ <=> 2 Menaquinone + 2 H2O + n H+ (R09492, EC 7.1.1.5). Catalysed by cytochrome aa3-600 menaquinol oxidase subunit III: qoxC (ACEPXD_02030).
- dGDP <=> dGTP. dGTP + Pyruvate <=> dGDP + Phosphoenolpyruvate (R01858, EC 2.7.1.40). Catalysed by pyruvate kinase: pyk.
- Urea <=> HCO3-. Urea + 2 H2O <=> HCO3- + 2 Ammonia (R13420, EC 3.5.1.5). Catalysed by urease subunit alpha: ureC (ACEPXD_16800).
- Propanoate <=> Propanoyl-CoA. ATP + Propanoate + CoA <=> AMP + Diphosphate + Propanoyl-CoA (R00925, EC 6.2.1.1). Catalysed by acetyl-CoA synthetase: mbcS, acsA.
- Glutaminyl-tRNA <=> L-Glutamyl-tRNA(Gln). Glutaminyl-tRNA + L-Glutamate + Orthophosphate + ADP <=> L-Glutamyl-tRNA(Gln) + L-Glutamine + ATP + H2O (R03905, EC 6.3.5.7). Catalysed by aspartyl-tRNA(Asn)/glutamyl-tRNA(Gln) amidotransferase subunit B: gatB (ACEPXD_16050).
- L-Glutamyl-tRNA(Gln) <=> L-Glutamate. ATP + L-Glutamate + tRNA(Gln) <=> AMP + Diphosphate + L-Glutamyl-tRNA(Gln) (R03651, EC 6.1.1.24). Catalysed by nondiscriminating glutamyl-tRNA synthetase: gltX.
- L-Selenocystathionine <=> Selenohomocysteine. L-Selenocystathionine + H2O <=> Selenohomocysteine + Ammonia + Pyruvate (R04941, EC 4.4.1.13). Catalysed by cysteine-S-conjugate beta-lyase: metC.

Other genes on the map
- atpE (ACEPXD_03415): F-type H+-transporting ATPase subunit c [K02110]
- atpA (ACEPXD_03430): F-type H+/Na+-transporting ATPase subunit alpha [K02111; EC 7.1.2.2, 7.2.2.1]
- atpD (ACEPXD_03440): F-type H+/Na+-transporting ATPase subunit beta [K02112; EC 7.1.2.2, 7.2.2.1]
- ctaF (ACEPXD_05485): cytochrome c oxidase subunit IV [K02277; EC 7.1.1.9]
- qcrB (ACEPXD_07435): quinol---cytochrome c reductase cytochrome b subunit, bacillus type [K03887; EC 7.1.1.8]

Modules complete in this genome
- De novo purine biosynthesis, PRPP + glutamine => IMP (M00048)
- Cytochrome bc1 complex respiratory unit (M00151)
- Cytochrome c oxidase, prokaryotes (M00155)
- Cytochrome aa3-600 menaquinol oxidase (M00416)
- PreQ1 biosynthesis, GTP => 7-Aminomethyl-7-deazaguanine (M00988)
